Stanieria-Cyanosphaera (paromita98/RECONSTRUCTION-OF-GENOME-SCALE-METABOLIC-MODEL): the visual cycle I (vertebrates)
Organism: Stanieria cyanosphaera
3 reactions and 1 gene.

1. Phosphatidylcholine:retinol-(cellular-retinol-binding-protein) O-acyltransferase, EC 2.3.1.135
   Lecithin + Retinol-(cellular-retinol-binding-protein) <-> 3-Lysolecithin + Retinyl-ester-(cellular-retinol-binding-protein)  (cytosol)
   Genes: NC_019748_1_2654878_2654201
   KEGG R04514; MetaNetX MNXR108939

2. phosphatidylcholine:retinol O-acyltransferase, EC 2.3.1.135
   Retinol + Lecithin <-> 3-Lysolecithin + Retinyl ester  (cytosol)
   Genes: NC_019748_1_2654878_2654201
   KEGG R08387; MetaNetX MNXR111932

3. phosphatidylcholine:retinol O-acyltransferase, EC 2.3.1.135
   11-cis-Retinol + Palmitoylphosphatidylcholine <-> 3-Lysolecithin + 11-cis-Retinyl palmitate  (cytosol)
   Genes: NC_019748_1_2654878_2654201
   KEGG R08389; MetaNetX MNXR111934